Organism: Saccharomyces cerevisiae S288C
Source: YMDB

## Proteins
Probable 1-acyl-sn-glycerol-3-phosphate acyltransferase (SLC1, YDL052C, P33333); Glycerol-3-phosphate O-acyltransferase 1 (GPT1, YBL011W, P32784); Glycerol-3-phosphate O-acyltransferase 2 (GPT2, YKR067W, P36148); Lysophospholipid acyltransferase (ALE1, YOR175C, Q08548); CDP-diacylglycerol--glycerol-3-phosphate 3-phosphatidyltransferase (PGS1, YCL004W, P25578); Phosphatidate cytidylyltransferase (CDS1, YBR029C, P38221); Cardiolipin synthase (CRD1, YDL142C, Q07560); Lipase 5 (TGL5, YOR081C, Q12043); Lipase 4 (TGL4, YKR089C, P36165); Phosphatidylglycerophosphatase GEP4, mitochondrial (GEP4, YHR100C, P38812); Taz1p (N1NWI7); Cld1p (N1P9W4); Mitochondrial distribution and morphology protein 35 (MDM35, YKL053C-A, O60200); Mitochondrial distribution and morphology protein 10 (MDM10, YAL010C, P18409); Maintenance of mitochondrial morphology protein 1 (MMM1, YLL006W, P41800); Mitochondrial distribution and morphology protein 34 (MDM34, YGL219C, P53083); Phosphatidate cytidylyltransferase, mitochondrial (TAM41, YGR046W, P53230); Protein UPS1, mitochondrial (UPS1, YLR193C, Q05776); Lysophosphatidic acid:oleoyl-CoA acyltransferase 1 (LOA1, YPR139C, Q06508); Mitochondrial distribution and morphology protein 12 (MDM12, YOL009C, Q92328)

## Metabolites
Coenzyme A; Glycerol 3-phosphate; Pyrophosphate; LPA(16:0/0:0); Cytidine triphosphate; Palmityl-CoA; Dihydroxyacetone phosphate; Cytidine monophosphate; NADPH; NADP; hexadec-2-enoyl-CoA; palmitoyl-CoA; hydron; water; phosphate; PA(16:0/16:1(9Z)); CL(16:1(11Z)/18:0/18:1(9Z)/20:1(11Z)); 1-MLCL(0:0/16:0/16:0/16:0); 2-MLCL(16:0/16:0/16:0/0:0); CDP-DG(16:1(11Z)/18:0); CDP-DG(18:1(9Z)/20:1(11Z)); PA(16:1(11Z)/18:0); PGP(16:1(11Z)/18:0); PG(16:1(11Z)/18:0); Glycerone phosphate

## Reactions of these enzymes among the pathway's metabolites
1. PA(16:1(11Z)/18:0) + Hydrogen Ion + Cytidine triphosphate => Pyrophosphate + CDP-DG(16:1(11Z)/18:0); enzyme: Phosphatidate cytidylyltransferase (CDS1), Phosphatidate cytidylyltransferase, mitochondrial (TAM41)
2. CDP-DG(16:1(11Z)/18:0) + Glycerol 3-phosphate => PGP(16:1(11Z)/18:0) + Hydrogen Ion + Cytidine monophosphate; enzyme: CDP-diacylglycerol--glycerol-3-phosphate 3-phosphatidyltransferase (PGS1)
3. PGP(16:1(11Z)/18:0) + Water => Phosphate + PG(16:1(11Z)/18:0); enzyme: Phosphatidylglycerophosphatase GEP4, mitochondrial (GEP4)
4. PG(16:1(11Z)/18:0) + CDP-DG(18:1(9Z)/20:1(11Z)) => Cytidine monophosphate + Hydrogen Ion + CL(16:1(11Z)/18:0/18:1(9Z)/20:1(11Z)); enzyme: Cardiolipin synthase (CRD1)
5. CL(16:1(11Z)/18:0/18:1(9Z)/20:1(11Z)) => 1-MLCL(0:0/16:0/16:0/16:0); enzyme: Cld1p (N1P9W4)
6. 2-MLCL(16:0/16:0/16:0/0:0) => CL(16:1(11Z)/18:0/18:1(9Z)/20:1(11Z)); enzyme: Taz1p (N1NWI7)

Pathway: Cardiolipin Biosynthesis CL(16:1(11Z)/18:0/18:1(9Z)/20:1(11Z)) (PW012746)